One subsystem of Bacillus_subtilis_subsp._subtilis_str._168_SEED_model (yw595/SEED), a genome-scale metabolic model of Bacillus subtilis subsp. subtilis str. 168: 24 reactions and 25 genes.
The model file names no subsystems; reactions are grouped by the subsystem or pathway that their identifiers have in BiGG, VMH, KEGG or MetaCyc, so a group may be only a fragment of its pathway.

1. serine O-acetyltransferase, EC 2.3.1.30
   Acetyl-CoA + L-Serine -> CoA + O-Acetyl-L-serine  (cytosol)
   Genes: peg.93

2. O3-Acetyl-L-serine acetate-lyase (adding hydrogen sulfide), EC 2.5.1.65
   H2S + O-Acetyl-L-serine -> Acetate + H+ + L-Cysteine  (cytosol)
   Genes: (peg.3000) or (peg.73)

3. L-Cysteine L-homocysteine-lyase (deaminating), EC 4.4.1.1
   H2O + L-Cysteine -> NH3 + Pyruvate + H2S  (cytosol)
   Genes: peg.1189

4. 2,3-diketo-5-methylthiopentyl-1-phosphate enolase, EC 3.1.3.77
   H+ + 2-Hydroxy-3-keto-5-methylthiopentenyl-1-phosphate -> 2,3-diketo5-methylthio-1-phosphopentane  (cytosol)
   Genes: peg.1361

5. N-Formyl-L-methionine amidohydrolase, EC 3.5.1.31
   H2O + N-Formyl-L-methionine <-> Formate + L-Methionine  (cytosol)
   Genes: (peg.1574) or (peg.1458)

6. 1,2-dihydroxy-5-(methylthio)pent-1-en-3-one:oxygen oxidoreductase, EC 1.13.11.53
   O2 + 1,2-dihydroxy-3-keto-5-methylthiopentene <-> Formate + CO + 3-Methylthiopropionate  (cytosol)
   Genes: peg.1364

7. ATP:L-methione S-adenosyltransferase, EC 2.5.1.6
   H2O + ATP + L-Methionine -> Phosphate + PPi + S-Adenosyl-L-methionine  (cytosol)
   Genes: peg.3058

8. S-Adenosyl-L-methionine carboxy-lyase, EC 4.1.1.50
   S-Adenosyl-L-methionine + H+ -> CO2 + S-Adenosylmethioninamine  (cytosol)
   Genes: peg.2904

9. S-Adenosylmethioninamine:putrescine 3-aminopropyltransferase, EC 2.5.1.16
   Putrescine + S-Adenosylmethioninamine <-> H+ + 5-Methylthioadenosine + Spermidine  (cytosol)
   Genes: peg.3756

10. Methylthioadenosine methylthioribohydrolase, EC 3.2.2.9
   H2O + 5-Methylthioadenosine <-> Adenine + 5-Methylthio-D-ribose  (cytosol)
   Genes: peg.2730

11. S-Adenosyl-L-homocysteine homocysteinylribohydrolase, EC 3.2.2.9
   H2O + S-Adenosyl-homocysteine <-> Adenine + S-Ribosylhomocysteine  (cytosol)
   Genes: peg.2730

12. ATP:S5-methyl-5-thio-D-ribose 1-phosphotransferase, EC 2.7.1.100
   ATP + 5-Methylthio-D-ribose <-> ADP + methylthioribose-1-phosphate  (cytosol)
   Genes: peg.1358

13. 5-Methylthio-5-deoxy-D-ribose-1-phosphate ketol-isomerase, EC 5.3.1.23
   methylthioribose-1-phosphate <-> methylthioribulose-1-phosphate  (cytosol)
   Genes: peg.1357

14. S-Methyl-5-thio-D-ribulose-1-phosphate hydro-lyase, EC 4.2.1.109
   methylthioribulose-1-phosphate -> H2O + 2,3-diketo5-methylthio-1-phosphopentane  (cytosol)
   Genes: peg.1363

15. S-Adenosylmethioninamine:putrescine 3-aminopropyltransferase, EC 2.5.1.16
   Spermidine + S-Adenosylmethioninamine <-> H+ + 5-Methylthioadenosine + Spermine  (cytosol)
   Genes: peg.3756

16. S-Adenosyl-L-methionine:L-homocysteine S-methyltransferase, EC 2.1.1.10
   S-Adenosyl-L-methionine + Homocysteine -> S-Adenosyl-homocysteine + L-Methionine + H+  (cytosol)
   Genes: peg.242

17. S-Adenosyl-L-homocysteine hydrolase, EC 3.3.1.1
   H2O + S-Adenosyl-homocysteine <-> Homocysteine + Adenosine  (cytosol)
   Genes: GROWMATCH

18. 5-Methyltetrahydrofolate:L-homocysteine S-methyltransferase, EC 2.1.1.14
   Homocysteine + 5-Methyltetrahydrofolate <-> L-Methionine + Tetrahydrofolate  (cytosol)
   Genes: (peg.1320) or (peg.3900 and peg.3901)

19. L-methionine:oxidized-thioredoxin S-oxidoreductase, EC 1.8.4.13
   H2O + L-Methionine + trdox <-> L-Methionine S-oxide + trdrd  (cytosol)
   Genes: peg.2175

20. 2-keto-4-methylthiobutyrate transamination, EC 2.6.1.5
   L-Glutamate + 4-methylthio 2-oxobutyrate <-> 2-Oxoglutarate + L-Methionine  (cytosol)
   Genes: peg.1360

21. 2-hydroxy-3-keto-5-methylthiopentenyl-1-phosphate phophatase, EC 3.1.3.77
   H2O + 2-Hydroxy-3-keto-5-methylthiopentenyl-1-phosphate -> Phosphate + H+ + 1,2-dihydroxy-3-keto-5-methylthiopentene  (cytosol)
   Genes: peg.1362

22. 1,2-dihydroxy-5-(methylthio)pent-1-en-3-one:oxygen oxidoreductase, EC 1.13.11.54
   O2 + 1,2-dihydroxy-3-keto-5-methylthiopentene -> Formate + H+ + 4-methylthio 2-oxobutyrate  (cytosol)
   Genes: peg.1364

23. Succinyl-CoA:L-homoserine O-succinyltransferase, EC 2.3.1.46
   Succinyl-CoA + L-Homoserine -> CoA + O-Succinyl-L-homoserine  (cytosol)
   Genes: peg.2197

24. O-Succinyl-L-homoserine succinate-lyase (adding cysteine), EC 2.5.1.48
   H2O + O-Succinyl-L-homoserine -> NH3 + Succinate + H+ + 2-Oxobutyrate  (cytosol)
   Genes: peg.1188

Genes: peg.1364, peg.93, peg.3000, peg.73, peg.3756, peg.2730, peg.1189, peg.1361, peg.3058, peg.2904, peg.1188, peg.2175, peg.1320, peg.3900, peg.3901, peg.1574, peg.1458, peg.1360, peg.242, peg.1362, peg.1358, peg.2197, peg.1363, peg.1357, GROWMATCH

Subsystem: Cysteine and methionine metabolism